One subsystem of SRR9220645.asm1 (Gibbons-Lab/2021_microbiome_course_data), a genome-scale metabolic model of an organism or community that the file does not name: 3 reactions and 4 genes.
The model file names no subsystems; reactions are grouped by the subsystem or pathway that their identifiers have in BiGG, VMH, KEGG or MetaCyc, so a group may be only a fragment of its pathway.

1. Acid phosphatase (FMN), EC 3.1.3.102, 3.1.3.2
   FMN C17H19N4O9P + H2O => Phosphate + Riboflavin C17H20N4O6  (cytosol)
   Genes: k141_219_72 or k141_69_3 or k141_78_15

2. GTP cyclohydrolase II
   GTP + 3 H2O => 2 5 Diamino 6 hydroxy 4 5 phosphoribosylamino pyrimidine + Formate + 2 H+ + Diphosphate  (cytosol)

3. Diaminohydroxyphosphoribosylaminopyrimidine deaminase
   2 5 Diamino 6 hydroxy 4 5 phosphoribosylamino pyrimidine + H2O + H+ => 5-Amino-6-(5'-phosphoribosylamino)uracil + Ammonium  (cytosol)
   Genes: k141_122_44

Subsystem: Riboflavin metabolism